matlab (sysbiolux/ISB705MetabolicNetworkModeling): Glycine, serine, alanine, and threonine metabolism
Organism: Homo sapiens
47 reactions and 29 genes.

- H2O + Oxygen + Ammonioacetone -> Hydrogen Peroxide + Ammonium + Methylglyoxal in the cytosol. Aminoacetone:Oxygen Oxidoreductase (Deaminating) (Flavin-Containing) (EC 1.4.3.6), encoded by AOC3. PMID 10328770, 12878330.
- FAD + Choline -> FADH2 + Betaine Aldehyde in the mitochondrion. Choline Dehydrogenase (FAD Acceptor), Mitochondrial (EC 1.1.99.1), encoded by CHDH. PMID 15321791.
- H2O + NAD+ + Betaine Aldehyde -> 2 H+ + NADH + Glycine Betaine in the mitochondrion. Betaine-Aldehyde Dehydrogenase, Mitochondrial (EC 1.2.1.8), no gene assigned. PMID 15321791.
- H2O + FAD + N,N-Dimethylglycine -> FADH2 + Formaldehyde + Sarcosine in the mitochondrion. Dimethylglycine Dehydrogenase, Mitochondrial (EC 1.5.99.2), encoded by DMGDH. PMID 10767172, 1123190.
- 5,6,7,8-Tetrahydrofolate + L-Serine <-> H2O + Glycine + 5,10-Methylenetetrahydrofolate in the mitochondrion. Glycine Hydroxymethyltransferase, Reversible, Mitochondrial (EC 2.1.2.1), encoded by SHMT2 or SHMT1. PMID 8505317, 8611185, 9038835.
- H+ + Glycine + Succinyl Coenzyme A -> CoA + CO2 + 5-Amino-4-Oxopentanoate in the mitochondrion. 5-Aminolevulinate Synthase (EC 2.3.1.37), encoded by ALAS2 or GCAT or ALAS1 or ALAS1. PMID 2263504.
- H+ + Glycine + Lipoamide <-> CO2 + S-Aminomethyldihydrolipoamide in the mitochondrion. Glycine-Cleavage Complex (Lipoamide), Mitochondrial (EC 1.4.4.2), encoded by AMT and DLD and GLDC and GCSH. PMID 15355973.
- 5,6,7,8-Tetrahydrofolate + S-Aminomethyldihydrolipoamide -> Ammonium + 5,10-Methylenetetrahydrofolate + Dihydrolipoamide in the mitochondrion. Glycine-Cleavage System (Lipoamide) Irreversible, Mitochondrial (EC 2.1.2.10), encoded by AMT and DLD and GLDC and GCSH. PMID 15355973.
- NAD+ + Dihydrolipoamide <-> H+ + NADH + Lipoamide in the mitochondrion. Glycine-Cleavage Complex (Lipoamide), Mitochondrial (EC 2.1.2.10), encoded by AMT and DLD and GLDC and GCSH. PMID 15355973.
- H+ + Glycine + Lipoylprotein <-> CO2 + S-Aminomethyldihydrolipoylprotein in the mitochondrion. Glycine-Cleavage Complex (Lipoylprotein), Mitochondrial (EC 2.1.2.10), encoded by AMT and DLD and GLDC and GCSH. PMID 15355973.
- 5,6,7,8-Tetrahydrofolate + S-Aminomethyldihydrolipoylprotein -> Ammonium + 5,10-Methylenetetrahydrofolate + Dihydrolipolprotein in the mitochondrion. Glycine-Cleavage Complex (Lipoylprotein) Irreversible, Mitochondrial (EC 2.1.2.10), encoded by AMT and DLD and GLDC and GCSH. PMID 15355973.
- NAD+ + Dihydrolipolprotein <-> H+ + NADH + Lipoylprotein in the mitochondrion. Glycine-Cleavage Complex (Lipoylprotein), Mitochondrial (EC 1.8.1.4), encoded by AMT and DLD and GLDC and GCSH. PMID 15355973.
- Acetyl Coenzyme A + Glycine <-> CoA + L-2-Amino-3-Oxobutanoic Acid in the mitochondrion. Glycine C-Acetyltransferase (EC 2.3.1.29), encoded by GCAT. PMID 10712613.
- H+ + L-2-Amino-3-Oxobutanoic Acid -> CO2 + Ammonioacetone in the mitochondrion. L-2-Amino-3-Oxobutanoate Decarboxylation, Mitochondrial (Spontaneous) (EC 1.1.1.381), no gene assigned. PMID 12097150. Spontaneous reaction
- 3-Methylbut-2-Enoyl Coenzyme A + Glycine <-> H+ + CoA + 3-Methylcrotonoylglycine in the mitochondrion. Glycine N-Acyltransferase (EC 2.3.1.13), encoded by GLYAT. PMID 11406611, 657530.
- Isovaleryl Coenzyme A + Glycine <-> H+ + CoA + Isovalerylglycine in the mitochondrion. Glycine N-Acyltransferase (EC 2.3.1.13), encoded by GLYAT. PMID 3707752.
- 2-Methylbutanoyl Coenzyme A + Glycine <-> H+ + CoA + 2-Methylbutyrylglycine in the mitochondrion. Glycine N-Acyltransferase (EC 2.3.1.13), encoded by GLYAT. PMID 3707752.
- Isobutyryl Coenzyme A + Glycine <-> H+ + CoA + Isobutyrylglycine in the mitochondrion. Glycine N-Acyltransferase (EC 2.3.1.13), encoded by GLYAT. PMID 3707752.
- Acetyl Coenzyme A + Glycine -> H+ + CoA + Acetyl-Glycine in the mitochondrion. Acetylation of Glycine, no gene assigned. PMID 24816252. metabolome data: actylglycine in blood. Similar activity as EC 2.3.1.1 - amino-acid N-acetyltransferase, localization in mitochondrial. One proton added to product side for mass and charge balancing.
- Propanoyl Coenzyme A + Glycine <-> H+ + CoA + Propionyl-Glycine in the mitochondrion. Formation of Propionyl-Glycine (EC 2.3.1.13), encoded by GLYAT. Few other gas chromatograms of urinary organic acids from patients with propionic acidaemia have been published. Duran et al (1978) showed a pattern from an atypical patient with apparently no methylcitrate excretion, but in a comparison of the profiles from eight patients confirmed the diagnostic importance of methylcitrate and 3-OH-propionate. they also observed the occurance of 3-OH-n-vlaeric, 3-oxo-n-valeric, and 2-methyl-3-OH-butyric acids and of tiglylglycine and prionylglycine in the urine of some patients.
- 2-Methylcrotonoyl Coenzyme A + Glycine <-> H+ + CoA + Tiglyl Glycine in the mitochondrion. Formation of Tiglylglycine (EC 2.3.1.13), encoded by GLYAT. Few other gas chromatograms of urinary organic acids from patients with propionic acidaemia have been published. Duran et al (1978) showed a pattern from an atypical patient with apparently no methylcitrate excretion, but in a comparison of the profiles from eight patients confirmed the diagnostic importance of methylcitrate and 3-OH-propionate. they also observed the occurance of 3-OH-n-vlaeric, 3-oxo-n-valeric, and 2-methyl-3-OH-butyric acids and of tiglylglycine and prionylglycine in the urine of some patients.
- NAD+ + 3-Phospho-D-Glycerate -> H+ + NADH + 3-Phosphonatooxypyruvate in the cytosol. Phosphoglycerate Dehydrogenase (EC 1.1.1.95), encoded by PHGDH. PMID 10713460.
- L-Glutamate + 3-Phosphonatooxypyruvate -> 2-Oxoglutarate + O-Phospho-L-Serine in the cytosol. Phosphoserine Transaminase (EC 2.6.1.52), encoded by PSAT1 or PSAT1. PMID 12633500.
- H2O + O-Phospho-L-Serine -> Orthophosphate + L-Serine in the cytosol. Phosphoserine Phosphatase (L-Serine) (EC 3.1.3.3), encoded by PSPHP1 or PSPH. PMID 9188776, 9573387.
- L-Serine -> H2O + 2-Aminoacrylic Acid in the cytosol. L-Serine Hydro-Lyase (EC 4.3.1.17), encoded by SDS. PMID 2674117.
- H2O + 2-Aminoacrylic Acid -> Ammonium + Pyruvate in the cytosol. 2-Aminoacrylate Hydrolysis (EC 4.3.1.17), encoded by SDS. PMID 500639. SAB  see PMID 500639:  this reaction is spontaneous
- Pyruvate + L-Serine -> L-Alanine + 3-Hydroxypyruvate in the cytosol. L-Serine:Pyruvate Aminotransferase (EC 2.6.1.51), encoded by AGXT. PMID 10347152, 6469715.
- L-Serine + 5,6,7,8-Tetrahydrofolate <-> H2O + Glycine + 5,10-Methylenetetrahydrofolate in the cytosol. Glycine Hydroxymethyltransferase, Reversible (EC 2.1.2.1), encoded by SHMT1 or SHMT1. PMID 8505317, 8611185, 9038835.
- S-Adenosyl-L-Methionine + Glycine -> H+ + S-Adenosyl-L-Homocysteine + Sarcosine in the cytosol. Glycine N-Methyltransferase (EC 2.1.1.20), encoded by GNMT. PMID 10843803, 11810299.
- H+ + NADPH + Formaldehyde + Sarcosine <-> H2O + NADP+ + N,N-Dimethylglycine in the cytosol. N, N-Dimethylglycine:Electron-Transfer Flavoprotein Oxidoreductase (Demethylating) (EC 1.5.8.4), encoded by PDPR or DMGDH.
- Glycine + Hexanoyl Coenzyme A (N-C6:0Coenzyme A) -> H+ + CoA + Hexanoyl-Glycine in the cytosol. Formation of Hexanoyl-Glycine (EC 2.3.1.13), encoded by GLYAT. PMID 500826, 8283379, 22133302, 8725270. Adipic acid and hexanoylglycine, on the other hand, are both known to be formed from hexanoic acid, the former by c-oxidation (19) and the latter by conjugation with glycine (4) (Fig. 2). Thus, the three major abnormal metabolites in this patient appear to have been derived from butyric and hexanoic acids, indicating that the patient had a block in beta- oxidation of fatty acids at the stages of butyryl-CoA and hexanoyl-CoA.
- Glycine + Suberyl Coenzyme A -> H+ + CoA + Suberyl-Glycine in the cytosol. Formation of Suberyl-Glycine (EC 2.3.1.13), encoded by GLYAT. PMID 2775902, 947635. We describe a gas chromatographic/mass spectrometric method for the accurate determination of n-hexanoylglycine, 3-phenylpropionylglycine and suberylglycine in urine for the diagnosis of hereditary medium-chain acyl-CoA dehydrogenase (MCAD) deficiency. These acylglycines had previously been detected in urine from patients with MCAD deficiency, but their diagnostic values were unknown because of a lack of appropriate analytical methods. n-Hexanoyl(1,2-13C)glycine, 3-phenylpropionyl(2-13C,15N)glycine and suberyl(2-13C,15N)glycine were synthesized and used as internal standards. Ammonia chemical 
- Oxygen + H2O + Sarcosine -> Hydrogen Peroxide + Glycine + Formaldehyde in the peroxisome. Sarcosine Oxidase, Peroxisomal (EC 1.5.3.1), encoded by PIPOX. PMID 10642506.
- Oxygen + H2O + Glycine -> Hydrogen Peroxide + Glyoxylate + Ammonium in the peroxisome. Glycine Oxidase, Perixosomal (EC 1.4.3.19, 1.4.3.3), no gene assigned. PMID 9038835.
- Pyruvate + L-Serine -> L-Alanine + 3-Hydroxypyruvate in the peroxisome. Serine-Pyruvate Aminotransferase (Irreversible), Peroxisomal (EC 2.6.1.44), encoded by AGXT. PMID 10960483, 9783918.
- Acetyl Coenzyme A + L-Threonine -> H+ + CoA + Acetyl-Threonine in the mitochondrion. Acetylation of Threonine, no gene assigned. PMID 24816252. metabolome data: actyl-threonine in blood. Similar activity as EC 2.3.1.1 - amino-acid N-acetyltransferase, localization in mitochondrial. One proton added to product side for mass and charge balance.
- Acetyl Coenzyme A + L-Homoserine -> H+ + CoA + Acetylhomoserine in the mitochondrion. Acetylation of Homoserine, no gene assigned. PMID 24816252. metabolome data: actyl-threonine in blood. Similar activity as EC 2.3.1.1 - amino-acid N-acetyltransferase, localization in mitochondrial. One proton added to product side for mass and charge balance.
- NAD+ + Choline -> H+ + NADH + Betaine Aldehyde in the cytosol. HMR_4696 (EC 1.1.99.1), encoded by CHDH.
- H2O + NAD+ + Betaine Aldehyde <-> 2 H+ + NADH + Glycine Betaine in the cytosol. P-Cumic Alcohol:NAD+ Oxidoreductase (EC 1.2.1.8), encoded by ALDH7A1. PMID 10505788, 7646513.
- L-Homocysteine + Glycine Betaine -> N,N-Dimethylglycine + L-Methionine in the cytosol. Betaine-Homocysteine S-Methyltransferase (EC 2.1.1.5), encoded by BHMT2 or BHMT. PMID 9281325.
- H2O + NADP+ + Betaine Aldehyde <-> 2 H+ + NADPH + Glycine Betaine in the cytosol. P-Cumic Alcohol:NADP+ Oxidoreductase (EC 1.2.1.8), encoded by ALDH7A1. PMID 10505788, 7646513.
- Oxygen + Glycolate -> Hydrogen Peroxide + Glyoxylate in the cytosol. Glycolate:Oxygen 2-Oxidoreductase (EC 1.1.3.15), encoded by HAO1 or HAO2.
- ATP + L-Homoserine -> H+ + ADP + O-Phosphonato-L-Homoserine in the cytosol. ATP:L-Homoserine O-Phosphotransferase (EC 2.7.1.39), no gene assigned.
- H2O + O-Phosphonato-L-Homoserine -> Orthophosphate + L-Threonine in the cytosol. Threonine Synthase (EC 4.2.3.1), encoded by THNSL1.
- L-Threonine -> Ammonium + 2-Oxobutanoate in the cytosol. L-Threonine Deaminase (EC 4.3.1.19), encoded by SDS or SDSL. PMID 12361482. Previous EC number: 4.2.1.16. New EC number 4.3.1.19. Can't enter this....
- NAD+ + 2-Oxobutanoate + CoA -> NADH + CO2 + Propanoyl Coenzyme A in the cytosol. 2-Oxobutanoate Dehydrogenase, Cytosolic (EC 1.2.7.2), no gene assigned. as shown in Lehninger (4th ed.) for threonine degradation MM
- L-Threonine -> Acetaldehyde + Glycine in the cytosol. HMR_4284 (EC 3.1.1.13), no gene assigned.

Genes: SDS, AOC3, ALAS2, GCAT, ALAS1, BHMT2, BHMT, CHDH, DMGDH, AMT, DLD, GLDC, GCSH, SHMT2, SHMT1, GNMT, PHGDH, PIPOX, AGXT, ALDH7A1, GLYAT, PSAT1, PSPHP1, PSPH, THNSL1, SDSL, PDPR, HAO1, HAO2